Organism: Homo sapiens
Category: Metabolic

## Description
A triglyceride (TG, triacylglycerol, TAG, or triacylglyceride) is an ester derived from glycerol and three fatty acids. Triglycerides are the main constituents of body fat in humans and other animals, as well as vegetable fat. They are also present in the blood to enable the bidirectional transference of adipose fat and blood glucose from the liver, and are a major component of human skin oils. (Wikipedia) De novo biosynthesis of triglycerides is also known as the phosphatidic acid pathway, and it is mainly associated with the liver and adipose tissue. All membrane-localized enzymes are coloured dark green in the image. First, dihydroxyacetone phosphate (or glycerone phosphate) from glycolysis is used by the cytosolic enzyme glycerol-3-phosphate dehydrogenase [NAD(+)] to synthesize sn-glycerol 3-phosphate. Second, the mitochondrial outer membrane enzyme glycerol-3-phosphate acyltransferase esterifies an acyl-group to the sn-1 position of sn-glycerol 3-phosphate to form 1-acyl-sn-glycerol 3-phosphate (lysophosphatidic acid or LPA). The next three steps are localized to the endoplasmic reticulum membrane. The enzyme 1-acyl-sn-glycerol-3-phosphate acyltransferase converts LPA into phosphatidic acid (1,2-diacyl-sn-glycerol 3-phosphate) by esterifying an acyl-group to the sn-2 position of the glycerol backbone. Next, magnesium-dependent phosphatidate phosphatase catalyzes the conversion of phosphatidic acid into diacylglycerol. Last, the enzyme diacylglycerol O-acyltransferase synthesizes triacylglycerol from diacylglycerol and a fatty acyl-CoA.

## Reactions and transport
1. NADH + Dihydroxyacetone phosphate + Hydrogen Ion => NAD + Glycerol 3-phosphate; catalyst: Glycerol-3-phosphate dehydrogenase [NAD(+)], cytoplasmic (GPD1)
2. Meadoyl-CoA + Glycerol 3-phosphate => Coenzyme A + LPA(20:3(5Z,8Z,11Z)/0:0); catalyst: Glycerol-3-phosphate acyltransferase 1, mitochondrial (GPAM)
3. LPA(20:3(5Z,8Z,11Z)/0:0) + Stearidonoyl-CoA => Coenzyme A + PA(20:3(5Z,8Z,11Z)/18:4(6Z,9Z,12Z,15Z)); catalyst: 1-acyl-sn-glycerol-3-phosphate acyltransferase alpha (AGPAT1)
4. Water + PA(20:3(5Z,8Z,11Z)/18:4(6Z,9Z,12Z,15Z)) => DG(20:3(5Z,8Z,11Z)/18:4(6Z,9Z,12Z,15Z)/0:0) + Phosphate; catalyst: Phosphatidate phosphatase LPIN1 (LPIN1)
5. Eicosapentaenoyl-CoA + DG(20:3(5Z,8Z,11Z)/18:4(6Z,9Z,12Z,15Z)/0:0) => Coenzyme A + TG(20:3(5Z,8Z,11Z)/18:4(6Z,9Z,12Z,15Z)/20:5(5Z,8Z,11Z,14Z,17Z)); catalyst: Diacylglycerol O-acyltransferase 1 (DGAT1)

## Linked pathways
Glycolysis via Dihydroxyacetone phosphate

## Proteins
Glycerol-3-phosphate acyltransferase 1, mitochondrial (GPAM, Q9HCL2); Glycerol-3-phosphate dehydrogenase [NAD(+)], cytoplasmic (GPD1, P21695); 1-acyl-sn-glycerol-3-phosphate acyltransferase alpha (AGPAT1, Q99943); Diacylglycerol O-acyltransferase 1 (DGAT1, O75907); Phosphatidate phosphatase LPIN1 (LPIN1, Q14693)

## Metabolites
Coenzyme A; DG(20:3(5Z,8Z,11Z)/18:4(6Z,9Z,12Z,15Z)/0:0); Dihydroxyacetone phosphate; Eicosapentaenoyl-CoA; Glycerol 3-phosphate; Hydrogen Ion; LPA(20:3(5Z,8Z,11Z)/0:0); Meadoyl-CoA; NAD; NADH; PA(20:3(5Z,8Z,11Z)/18:4(6Z,9Z,12Z,15Z)); Phosphate; Stearidonoyl-CoA; TG(20:3(5Z,8Z,11Z)/18:4(6Z,9Z,12Z,15Z)/20:5(5Z,8Z,11Z,14Z,17Z)); Water

## References
PMID 18238778, PMID 21873652, PMID 16214399, PMID 8944226, PMID 24549054, PMID 7772607, PMID 14702039, PMID 17974005

Pathway: De Novo Triacylglycerol Biosynthesis TG(20:3(5Z,8Z,11Z)/18:4(6Z,9Z,12Z,15Z)/20:5(5Z,8Z,11Z,14Z,17Z)) (SMP0023336, PW024211)